One subsystem of bin_64_operams (gzampieri/coco_paper), a genome-scale metabolic model of an organism or community that the file does not name: 13 reactions and 7 genes.
The model file names no subsystems; reactions are grouped by the subsystem or pathway that their identifiers have in BiGG, VMH, KEGG or MetaCyc, so a group may be only a fragment of its pathway.

1. Fatty acid biosynthesis (n-C10:0)
   Acetoacetyl-ACP + 11 H+ + 3 Malonyl-[acyl-carrier protein] + 8 NADPH -> 3 Acyl carrier protein + 3 CO2 + Decanoyl-ACP (n-C10:0ACP) + 4 H2O + 8 NADP+  (cytosol)
   Genes: bin_64_operams__14_15 or (bin_64_operams__14_15 and bin_64_operams__17_20)

2. Fatty acid biosynthesis (n-C12:0)
   Decanoyl-ACP (n-C10:0ACP) + 3 H+ + Malonyl-[acyl-carrier protein] + 2 NADPH -> Acyl carrier protein + CO2 + Dodecanoyl-ACP (n-C12:0ACP) + H2O + 2 NADP+  (cytosol)
   Genes: bin_64_operams__14_15 or (bin_64_operams__14_15 and bin_64_operams__17_20)

3. Fatty acid biosynthesis (n-C14:0)
   Dodecanoyl-ACP (n-C12:0ACP) + 3 H+ + Malonyl-[acyl-carrier protein] + 2 NADPH -> Acyl carrier protein + CO2 + H2O + Myristoyl-ACP (n-C14:0ACP) + 2 NADP+  (cytosol)
   Genes: bin_64_operams__14_15 or (bin_64_operams__14_15 and bin_64_operams__17_20)

4. Fatty acid biosynthesis (n-C16:0)
   3 H+ + Malonyl-[acyl-carrier protein] + Myristoyl-ACP (n-C14:0ACP) + 2 NADPH -> Acyl carrier protein + CO2 + H2O + 2 NADP+ + Palmitoyl-ACP (n-C16:0ACP)  (cytosol)
   Genes: bin_64_operams__14_15 or (bin_64_operams__14_15 and bin_64_operams__17_20)

5. Fatty acid biosynthesis (n-C18:0)
   3 H+ + Malonyl-[acyl-carrier protein] + 2 NADPH + Palmitoyl-ACP (n-C16:0ACP) -> Acyl carrier protein + CO2 + H2O + 2 NADP+ + Octadecanoyl-ACP (n-C18:0ACP)  (cytosol)
   Genes: bin_64_operams__14_15 or (bin_64_operams__14_15 and bin_64_operams__17_20)

6. Fatty acid biosynthesis (n-C18:1)
   2 H+ + Malonyl-[acyl-carrier protein] + NADPH + Palmitoyl-ACP (n-C16:0ACP) -> Acyl carrier protein + CO2 + H2O + NADP+ + Cis-octadec-11-enoyl-[acyl-carrier protein] (n-C18:1)  (cytosol)
   Genes: bin_64_operams__14_15 or (bin_64_operams__14_15 and bin_64_operams__17_20)

7. KAS HP2
   2 H+ + Malonyl-[acyl-carrier protein] + NADPH + Palmitoyl-ACP (n-C16:0ACP) -> (R)-3-Hydroxyoctadecanoyl-[acyl-carrier protein] + Acyl carrier protein + CO2 + NADP+  (cytosol)
   Genes: bin_64_operams__14_15 or (bin_64_operams__14_15 and bin_64_operams__17_20)

8. Fatty acid biosynthesis (n-C16:1)
   2 H+ + Malonyl-[acyl-carrier protein] + Myristoyl-ACP (n-C14:0ACP) + NADPH -> Acyl carrier protein + CO2 + H2O + Cis-hexadec-9-enoyl-[acyl-carrier protein] (n-C16:1) + NADP+  (cytosol)
   Genes: bin_64_operams__14_15 or (bin_64_operams__14_15 and bin_64_operams__17_20)

9. KAS HP
   2 H+ + Malonyl-[acyl-carrier protein] + Myristoyl-ACP (n-C14:0ACP) + NADPH -> R-3-hydroxypalmitoyl-[acyl-carrier protein] + Acyl carrier protein + CO2 + NADP+  (cytosol)
   Genes: bin_64_operams__14_15 or (bin_64_operams__14_15 and bin_64_operams__17_20)

10. Fatty acid biosynthesis (n-C14:1)
   Dodecanoyl-ACP (n-C12:0ACP) + 2 H+ + Malonyl-[acyl-carrier protein] + NADPH -> Acyl carrier protein + CO2 + H2O + NADP+ + Cis-tetradec-7-enoyl-[acyl-carrier protein] (n-C14:1)  (cytosol)
   Genes: bin_64_operams__14_15 or (bin_64_operams__14_15 and bin_64_operams__17_20)

11. B-ketoacyl synthetase (octadecanoate), EC 2.3.1.41
   Acetyl-CoA + 23 H+ + 8 Malonyl-CoA + 16 NADPH -> 8 CO2 + 9 CoA + 7 H2O + 16 NADP+ + Octadecanoate (n-C18:0)  (cytosol)
   Genes: (bin_64_operams__14_14 and bin_64_operams__14_16 and bin_64_operams__14_17 and bin_64_operams__14_19) or (bin_64_operams__14_16 and bin_64_operams__14_17 and bin_64_operams__14_19 and bin_64_operams__2_90)

12. B-ketoacyl synthetase (n-C18:1)
   Acetyl-CoA + 22 H+ + 8 Malonyl-CoA + 15 NADPH -> 8 CO2 + 9 CoA + 7 H2O + 15 NADP+ + Octadecenoate (n-C18:1)  (cytosol)
   Genes: (bin_64_operams__14_14 and bin_64_operams__14_16 and bin_64_operams__14_17 and bin_64_operams__14_19) or (bin_64_operams__14_16 and bin_64_operams__14_17 and bin_64_operams__14_19 and bin_64_operams__2_90)

13. B-ketoacyl synthetase (n-C16:1)
   Acetyl-CoA + 19 H+ + 7 Malonyl-CoA + 13 NADPH -> 7 CO2 + 8 CoA + 6 H2O + Hexadecenoate (n-C16:1) + 13 NADP+  (cytosol)
   Genes: (bin_64_operams__14_14 and bin_64_operams__14_16 and bin_64_operams__14_17 and bin_64_operams__14_19) or (bin_64_operams__14_16 and bin_64_operams__14_17 and bin_64_operams__14_19 and bin_64_operams__2_90)

Subsystem: Fatty acid synthesis